Methane metabolism in an organism or community that the file does not name
Subsystem of GCF_964063355.1_Latilactobacillus_curvatus_CIRM-BIA2781_protein_gapfilled_noO2_appliedMedium (Shinzen31/models_gapfilled), a genome-scale metabolic model of an organism or community that the file does not name. It holds 4 reactions and 3 genes.
The model file names no subsystems; reactions are grouped by the subsystem or pathway that their identifiers have in BiGG, VMH, KEGG or MetaCyc, so a group may be only a fragment of its pathway.

reaction | equation | compartment | EC | gene rule | PMID
rxn04791_c0: S-(hydroxymethyl)glutathione synthase | Formaldehyde + GSH <-> S-(Hydroxymethyl)glutathione | cytosol | 4.4.1.22 | - | -
rxn00786_c0: D-fructose-1,6-bisphosphate D-glyceraldehyde-3-phosphate-lyase (glycerone-phosphate-forming) | D-fructose-1,6-bisphosphate <-> Glycerone-phosphate + Glyceraldehyde3-phosphate | cytosol | 4.1.2.13 | WP_039098241.1 | -
rxn00549_c0: D-Fructose-1,6-bisphosphate 1-phosphohydrolase | H2O + D-fructose-1,6-bisphosphate -> Phosphate + D-fructose-6-phosphate | cytosol | 3.1.3.11 | WP_148484825.1 | -
rxn00545_c0: ATP:D-fructose-6-phosphate 1-phosphotransferase | ATP + D-fructose-6-phosphate -> ADP + H+ + D-fructose-1,6-bisphosphate | cytosol | 2.7.1.11 | WP_004270386.1 | -